# De Novo Triacylglycerol Biosynthesis TG(i-22:0/21:0/17:0) (SMP0041875, PW042779)

Organism: Homo sapiens
Category: Metabolic

## Reactions
1. NADH + Dihydroxyacetone phosphate + Hydrogen Ion => NAD + Glycerol 3-phosphate; catalyst: Glycerol-3-phosphate dehydrogenase [NAD(+)], cytoplasmic (GPD1)
2. Isodocosanoyl-CoA + Glycerol 3-phosphate => Coenzyme A + LPA(i-22:0/0:0); catalyst: Glycerol-3-phosphate acyltransferase 1, mitochondrial (GPAM)
3. Heneicosanoyl-CoA + LPA(i-22:0/0:0) => Coenzyme A + PA(i-22:0/21:0); catalyst: 1-acyl-sn-glycerol-3-phosphate acyltransferase alpha (AGPAT1)
4. Water + PA(i-22:0/21:0) => DG(i-22:0/21:0/0:0) + Phosphate; catalyst: Phosphatidate phosphatase LPIN1 (LPIN1)
5. Heptadecanoyl-CoA + DG(i-22:0/21:0/0:0) => Coenzyme A + TG(i-22:0/21:0/17:0); catalyst: Diacylglycerol O-acyltransferase 1 (DGAT1)

## Linked pathways
Glycolysis via Dihydroxyacetone phosphate

## Proteins
Glycerol-3-phosphate acyltransferase 1, mitochondrial (GPAM, Q9HCL2); Glycerol-3-phosphate dehydrogenase [NAD(+)], cytoplasmic (GPD1, P21695); 1-acyl-sn-glycerol-3-phosphate acyltransferase alpha (AGPAT1, Q99943); Diacylglycerol O-acyltransferase 1 (DGAT1, O75907); Phosphatidate phosphatase LPIN1 (LPIN1, Q14693)

## Metabolites
Coenzyme A; DG(i-22:0/21:0/0:0); Dihydroxyacetone phosphate; Glycerol 3-phosphate; Heneicosanoyl-CoA; Heptadecanoyl-CoA; Hydrogen Ion; Isodocosanoyl-CoA; LPA(i-22:0/0:0); NAD; NADH; PA(i-22:0/21:0); Phosphate; TG(i-22:0/21:0/17:0); Water

## Summary
A triglyceride (TG, triacylglycerol, TAG, or triacylglyceride) is an ester derived from glycerol and three fatty acids. Triglycerides are the main constituents of body fat in humans and other animals, as well as vegetable fat. They are also present in the blood to enable the bidirectional transference of adipose fat and blood glucose from the liver, and are a major component of human skin oils. (Wikipedia) De novo biosynthesis of triglycerides is also known as the phosphatidic acid pathway, and it is mainly associated with the liver and adipose tissue. All membrane-localized enzymes are coloured dark green in the image. First, dihydroxyacetone phosphate (or glycerone phosphate) from glycolysis is used by the cytosolic enzyme glycerol-3-phosphate dehydrogenase [NAD(+)] to synthesize sn-glycerol 3-phosphate. Second, the mitochondrial outer membrane enzyme glycerol-3-phosphate acyltransferase esterifies an acyl-group to the sn-1 position of sn-glycerol 3-phosphate to form 1-acyl-sn-glycerol 3-phosphate (lysophosphatidic acid or LPA). The next three steps are localized to the endoplasmic reticulum membrane. The enzyme 1-acyl-sn-glycerol-3-phosphate acyltransferase converts LPA into phosphatidic acid (1,2-diacyl-sn-glycerol 3-phosphate) by esterifying an acyl-group to the sn-2 position of the glycerol backbone. Next, magnesium-dependent phosphatidate phosphatase catalyzes the conversion of phosphatidic acid into diacylglycerol. Last, the enzyme diacylglycerol O-acyltransferase synthesizes triacylglycerol from diacylglycerol and a fatty acyl-CoA.

## References
PMID 18238778, PMID 21873652, PMID 16214399, PMID 8944226, PMID 24549054, PMID 7772607, PMID 14702039, PMID 17974005